One subsystem of Model Exported from COBRA Toolbox (Ampholyt/ppa-yli-comparison), a genome-scale metabolic model of Yarrowia lipolytica CLIB122: 23 reactions and 19 genes.

- D Glycerate 2 phosphate ⇌ H2O + Phosphoenolpyruvate in the cytoplasm. enolase (EC 4.2.1.11), encoded by COBRAProtein580.
- H + ADP + Phosphoenolpyruvate → ATP + Pyruvate in the cytoplasm. pyruvate kinase (EC 2.7.1.40), encoded by COBRAProtein553.
- D_Glucose + ATP → H + ADP + beta D glucose 6 phosphate in the cytoplasm. Glucokinase (EC 2.7.1.2), encoded by COBRAProtein412.
- D Glucose 6 phosphate ⇌ beta D glucose 6 phosphate in the cytoplasm. Glucose 6 phosphate isomerase (EC 5.1.3.15, 5.3.1.9), encoded by COBRAProtein547.
- beta D glucose 6 phosphate ⇌ beta D Fructose 6 phosphate in the cytoplasm. Glucose 6 phosphate isomerase (EC 5.3.1.9), encoded by COBRAProtein547.
- ATP + D_Fructose → H + ADP + D Fructose 6 phosphate in the cytoplasm. hexokinase D fructoseATP (EC 2.7.1.1, 2.7.1.4), encoded by COBRAProtein145.
- ATP + D Fructose 6 phosphate → H + ADP + D Fructose 1 6 bisphosphate in the cytoplasm. phosphofructokinase (EC 2.7.1.11), encoded by COBRAProtein296.
- D Fructose 1 6 bisphosphate ⇌ Dihydroxyacetone_phosphate + Glyceraldehyde 3 phosphate in the cytoplasm. fructose bisphosphate aldolase (EC 4.1.2.13), encoded by COBRAProtein465.
- Dihydroxyacetone_phosphate ⇌ Glyceraldehyde 3 phosphate in the cytoplasm. triose phosphate isomerase (EC 5.3.1.1), encoded by COBRAProtein512 and COBRAProtein534.
- Phosphate + NAD+ + Glyceraldehyde 3 phosphate ⇌ H + Nicotinamide adenine dinucleotide reduced + 3 Phospho D glyceroyl phosphate in the cytoplasm. glyceraldehyde 3 phosphate dehydrogenase (EC 1.2.1.12, 1.2.1.59), encoded by COBRAProtein174.
- 3 Phospho D glyceroyl phosphate ⇌ H + 2 3 Disphospho D glycerate in the cytoplasm. Diphosphoglyceromutase (EC 5.4.2.4), encoded by COBRAProtein64 or (COBRAProtein272 and COBRAProtein272).
- ATP + 3 Phospho D glycerate ⇌ ADP + 3 Phospho D glyceroyl phosphate in the cytoplasm. phosphoglycerate kinase (EC 2.7.2.3), encoded by COBRAProtein281.
- D Fructose 1 phosphate ⇌ D_Glyceraldehyde + Dihydroxyacetone_phosphate in the cytoplasm. D Fructose 1 phosphate D glyceraldehyde 3 phosphate lyase (EC 4.1.2.13), encoded by COBRAProtein465.
- Sedoheptulose 1 7 bisphosphate ⇌ Dihydroxyacetone_phosphate + D Erythrose 4 phosphate in the cytoplasm. Sedoheptulose 1 7 bisphosphate D glyceraldehyde 3 phosphate lyase (EC 4.1.2, 4.1.2.13), encoded by COBRAProtein465.
- H2O + D Fructose 1 6 bisphosphate → Phosphate + D Fructose 6 phosphate in the cytoplasm. fructose bisphosphatase (EC 3.1.3.11), encoded by COBRAProtein38.
- D Glucose 6 phosphate ⇌ D Fructose 6 phosphate in the cytoplasm. glucose 6 phosphate isomerase (EC 5.3.1.9), encoded by COBRAProtein547.
- NAD+ + Coenzyme_A + Pyruvate → Nicotinamide adenine dinucleotide reduced + Acetyl_CoA + CO2 in the mitochondrion. pyruvate dehydrogenase (EC 1.2.1, 1.2.1.51, 1.2.4.1), encoded by COBRAProtein467 and COBRAProtein594.
- D Glycerate 2 phosphate ⇌ 3 Phospho D glycerate in the cytoplasm. phosphoglycerate mutase (EC 5.4.2.1, 5.4.2.11, 5.4.2.12), encoded by COBRAProtein64 or COBRAProtein272 or COBRAProtein297.
- H2O + D Fructose 2 6 bisphosphate → Phosphate + D Fructose 6 phosphate in the cytoplasm. Fructose 2 6 bisphosphate 2 phosphatase (EC 3.1.3.46), encoded by COBRAProtein428.
- D_Glucose + ATP → H + ADP + D Glucose 6 phosphate in the cytoplasm. hexokinase D glucoseATP (EC 2.7.1.1, 2.7.1.2), encoded by COBRAProtein145 or COBRAProtein412 or COBRAProtein443.
- ATP + D_Mannose → H + ADP + D Mannose 6 phosphate in the cytoplasm. hexokinase D mannoseATP (EC 2.7.1.1, 2.7.1.7), encoded by COBRAProtein145.
- ATP + D Tagatose 6 phosphate → H + ADP + D Tagatose 1 6 biphosphate in the cytoplasm. Phosphofructokinase (EC 2.7.1.11, 2.7.1.144, 2.7.1.56), encoded by COBRAProtein296.
- ATP + Sedoheptulose 7 phosphate → H + ADP + Sedoheptulose 1 7 bisphosphate in the cytoplasm. phosphofructokinase s7p (EC 2.7.1, 2.7.1.11), encoded by COBRAProtein296.

Genes: COBRAProtein580, COBRAProtein465, COBRAProtein547, COBRAProtein174, COBRAProtein64, COBRAProtein272, COBRAProtein412, COBRAProtein145, COBRAProtein467, COBRAProtein594, COBRAProtein296, COBRAProtein281, COBRAProtein297, COBRAProtein553, COBRAProtein512, COBRAProtein534, COBRAProtein38, COBRAProtein428, COBRAProtein443

Subsystem: GlycolysisGluconeogenesis